blankName (saracardoso/Metabolic_Models): Arginine and proline metabolism
Organism: Homo sapiens
65 reactions and 53 genes.

- citrulline + H+ + Pi -> carbamoyl-phosphate + ornithine in the mitochondria. MAR03809 (EC 2.1.3.3), encoded by OTC. PMID 12788037, 893420. Rhea 19516, 19513; KEGG R01398; MetaNetX MNXR102137. Closed in the default model.
- AKG + ornithine <-> glutamate + L-glutamate 5-semialdehyde in the mitochondria. MAR03807 (EC 2.6.1.13), encoded by OAT. PMID 11465067, 3816496, 6819292. KEGG R00667; MetaNetX MNXR102220.
- glutamate + 2 H+ + NADH <-> H2O + L-glutamate 5-semialdehyde + NAD+ in the mitochondria. MAR03806 (EC 1.5.1.12), encoded by ALDH4A1. PMID 1286669, 2211729. Rhea 30238, 30235; KEGG R00245; MetaNetX MNXR103352.
- ATP + glutamate -> ADP + glutamyl-5-phosphate in the mitochondria. MAR03895 (EC 2.7.2.11), encoded by ALDH18A1. PMID 10736367, 8761662. KEGG R00239; MetaNetX MNXR100277.
- glutamyl-5-phosphate + H+ + NADPH -> L-glutamate 5-semialdehyde + NADP+ + Pi in the mitochondria. MAR03897 (EC 1.2.1.41), encoded by ALDH18A1. PMID 10736367, 8761662. KEGG R03313; MetaNetX MNXR99896.
- acetyl-CoA + glutamate -> CoA + H+ + N-acetyl-L-glutamate in the mitochondria. MAR08416, encoded by NAGS. Rhea 24293, 24292; KEGG R00259; MetaNetX MNXR95259. Closed in the default model.
- arginine + H2O -> ornithine + urea in the cytosol. MAR03816 (EC 3.5.3.1), encoded by ARG2 or ARG1. PMID 12055339, 3583682, 743206, 9144563. KEGG R00551; MetaNetX MNXR95945. Closed in the default model.
- H+ + ornithine -> CO2 + putrescine in the cytosol. MAR04212 (EC 4.1.1.17), encoded by ODC1. PMID 10623504, 15670771, 6853503, 8608396. Rhea 22965, 22964; KEGG R00670; MetaNetX MNXR102209.
- putrescine + S-adenosylmethioninamine -> 5-methylthioadenosine + H+ + spermidine in the cytosol. MAR04075 (EC 2.5.1.16), encoded by SRM. PMID 2730590, 3109311. Rhea 12722, 12721; KEGG R01920; MetaNetX MNXR95860.
- 5-methylthioadenosine + Pi -> adenine + methylthioribose-1p in the cytosol. MAR05384 (EC 2.4.2.28), encoded by MTAP. PMID 1903946, 415762, 5378381, 7732755. Rhea 11853, 11852; KEGG R01402; MetaNetX MNXR101745.
- S-adenosylmethioninamine + spermidine -> 5-methylthioadenosine + H+ + spermine in the cytosol. MAR04077 (EC 2.5.1.16, 2.5.1.22), encoded by SMS or SRM. PMID 2730590, 3109311. KEGG R02869; MetaNetX MNXR96042.
- CoA + H+ + N1-acetylspermidine <-> acetyl-CoA + spermidine in the cytosol. MAR06938 (EC 2.3.1.57), encoded by SAT1 or SAT2. PMID 10978316. MetaNetX MNXR104491.
- CoA + H+ + N8-acetylspermidine <-> acetyl-CoA + spermidine in the cytosol. MAR06940, no gene assigned. MetaNetX MNXR104492.
- acetyl-CoA + putrescine -> CoA + H+ + N-acetylputrescine in the cytosol. MAR08603 (EC 2.3.1.57), encoded by SAT1 or SAT2. Rhea 25182, 25181; KEGG R01154; MetaNetX MNXR103335.
- H2O + N-acetylputrescine + O2 -> H+ + H2O2 + N4-acetylaminobutanal + NH3 in the cytosol. MAR08604 (EC 1.4.3.4), encoded by AOC1 or MAOB or AOC3 or AOC2 or MAOA. KEGG R04025; MetaNetX MNXR95900.
- H2O + N4-acetylaminobutanal + NAD+ -> 4-acetamidobutanoate + 2 H+ + NADH in the cytosol. MAR08605 (EC 1.2.1.3), encoded by ALDH3A2 or ALDH2 or ALDH1B1 or ALDH9A1 or ALDH7A1. KEGG R05050; MetaNetX MNXR101805.
- dehydrospermidine + H+ + NADH <-> NAD+ + spermidine in the cytosol. MAR06965 (EC 2.5.1.46), encoded by DHPS. PMID 9188485, 9188485, 9188485, 9188485. Rhea 19908, 19905; KEGG R07477; MetaNetX MNXR103562.
- H2O + O2 + putrescine -> 4-aminobutanal + H+ + H2O2 + NH3 in the cytosol. MAR08606 (EC 1.4.3.22), encoded by AOC1 or AOC2. KEGG R01151; MetaNetX MNXR103334. Closed in the default model.
- H2O + N-acetylornithine <-> acetate + ornithine in the cytosol. MAR08425 (EC 3.5.1.14), encoded by ABHD14A-ACY1 or ACY1. KEGG R00669; MetaNetX MNXR95377.
- arginine + H2O -> citrulline + H+ + NH3 in the cytosol. MAR03832 (EC 3.5.3.6), no gene assigned. KEGG R00552. Closed in the default model.
- CO2 + H2O -> H+ + HCO3- in the mitochondria. MAR03956 (EC 4.2.1.1), encoded by CA5B or CA5A. Rhea 10750, 10748; KEGG R10092; MetaNetX MNXR100482.
- H+ + SAM -> CO2 + S-adenosylmethioninamine in the cytosol. MAR04073 (EC 4.1.1.50), encoded by AMD1. PMID 1764068. Rhea 15982, 15981; KEGG R00178; MetaNetX MNXR95455.
- arginine + H+ + NADPH + O2 -> H2O + N-(omega)-hydroxyarginine + NADP+ in the cytosol. MAR04190 (EC 1.14.13.39), encoded by NOS2 or NOS1 or NOS3. PMID 11125020, 7515853. KEGG R00558; MetaNetX MNXR102006, MNXR106582. Closed in the default model.
- 2 N-(omega)-hydroxyarginine + NADPH + 2 O2 -> 2 citrulline + H+ + 2 H2O + NADP+ + 2 NO in the cytosol. MAR03993 (EC 1.14.13.39), encoded by NOS2 or NOS1 or NOS3. KEGG R00111; MetaNetX MNXR102007, MNXR106395. Closed in the default model.
- arginine + H+ -> agmatine + CO2 in the mitochondria. MAR04191 (EC 4.1.1.19), encoded by AZIN2. PMID 10800966, 14738999. KEGG R00566; MetaNetX MNXR95940.
- agmatine + H2O -> putrescine + urea in the mitochondria. MAR04424 (EC 3.5.3.11), encoded by AGMAT. PMID 11804860, 14648699. Rhea 13930, 13929; KEGG R01157; MetaNetX MNXR95554. Closed in the default model.
- H+ + ornithine -> CO2 + putrescine in the extracellular. MAR04422 (EC 4.1.1.17), encoded by ODC1. PMID 10623504, 15670771, 6853503, 8608396. Rhea 22965, 22964; KEGG R00670; MetaNetX MNXR102209.
- H2O + O2 + putrescine -> 4-aminobutanal + H+ + H2O2 + NH3 in the extracellular. MAR04423 (EC 1.4.3.10, 1.4.3.6), encoded by AOC1 or AOC3 or AOC2. PMID 12072962, 15795708, 17006978, 6403048. KEGG R01151; MetaNetX MNXR103334. Closed in the default model.
- creatine + H+ + SAH <-> guanidinoacetate + SAM in the cytosol. MAR04583 (EC 2.1.1.2), encoded by GAMT. PMID 11165387, 12969151, 13192118, 15465786, 8547310. KEGG R01883; MetaNetX MNXR107215, MNXR99917.
- H2O + O2 + spermine -> H+ + H2O2 + NH3 + spermine monoaldehyde in the extracellular. MAR06932 (EC 1.4.3.6, 1.4.3.21, 1.4.3.22), encoded by AOC1 or AOC3 or AOC2. PMID 7040832, 10047787. MetaNetX MNXR103467. Closed in the default model.
- H2O + O2 + spermine monoaldehyde -> H+ + H2O2 + NH3 + spermine dialdehyde in the extracellular. MAR06935 (EC 1.4.3.6, 1.4.3.21, 1.4.3.22), encoded by AOC1 or AOC3 or AOC2. PMID 10047787, 7040832. MetaNetX MNXR103472. Closed in the default model.
- H2O + O2 + spermidine -> H+ + H2O2 + NH3 + spermidine monoaldehyde 1 in the extracellular. MAR06942 (EC 1.4.3.6, 1.4.3.21, 1.4.3.22), encoded by AOC1 or AOC3 or AOC2. PMID 10047787, 7040832. MetaNetX MNXR103473. Closed in the default model.
- H2O + O2 + spermidine monoaldehyde 1 -> H+ + H2O2 + NH3 + spermidine dialdehyde in the extracellular. MAR06948 (EC 1.4.3.6, 1.4.3.21, 1.4.3.22), encoded by AOC1 or AOC3 or AOC2. PMID 7040832, 10047787. MetaNetX MNXR103885. Closed in the default model.
- H2O + O2 + spermidine -> H+ + H2O2 + NH3 + spermidine monoaldehyde 2 in the extracellular. MAR06945 (EC 1.4.3.6, 1.4.3.21, 1.4.3.22), encoded by AOC1 or AOC3 or AOC2. PMID 7040832, 10047787. MetaNetX MNXR103468. Closed in the default model.
- H2O + O2 + spermidine monoaldehyde 2 -> H+ + H2O2 + NH3 + spermidine dialdehyde in the extracellular. MAR06951 (EC 1.4.3.6, 1.4.3.21, 1.4.3.22), encoded by AOC1 or AOC3 or AOC2. PMID 10047787, 7040832. MetaNetX MNXR103469. Closed in the default model.
- 1,3-diaminopropane + 1-pyrroline <-> dehydrospermidine in the cytosol. MAR06966 (EC 2.5.1.46), encoded by DHPS. PMID 9188485, 9188485, 9188485, 9188485. MetaNetX MNXR103563.
- arginine + H2O -> ornithine + urea in the mitochondria. MAR08426 (EC 3.5.3.1), encoded by ARG2 or ARG1. KEGG R00551; MetaNetX MNXR95945.
- ADP + creatine-phosphate + H+ -> ATP + creatine in the mitochondria. MAR08427 (EC 2.7.3.2), encoded by CKM or CKMT2 or CKB or CKMT1A or CKMT1B. MetaNetX MNXR96757. Closed in the default model.
- creatine-phosphate -> creatinine + Pi in the cytosol. MAR08431, no gene assigned. MetaNetX MNXR96917.
- FAD + sarcosine + THF -> 5,10-methylene-THF + FADH2 + glycine in the mitochondria. MAR08432 (EC 1.5.8.3), encoded by SARDH. MetaNetX MNXR104274.
- 2,3-diketo-5-methylthiopentyl-1-phosphate + H2O + O2 -> 4-methylthio-2-oxobutanoic acid + formate + 2 H+ + Pi in the cytosol. 2, 3-Diketo-5-Methylthio-1-Phosphopentane Degradation Reaction, no gene assigned. PMID 2543672. MetaNetX MNXR97497. Closed in the default model.
- 4-methylthio-2-oxobutanoic acid + glutamine + 2 H+ -> glutamate + methionine in the cytosol. MAR08607, no gene assigned. MetaNetX MNXR105128.
- arginine + 2 NADPH + 2 O2 -> citrulline + 2 H2O + 2 NADP+ + NO in the cytosol. L-Arginine, NADPH:Oxygen Oxidoreductase (Nitric-Oxide-Forming) (EC 1.14.13.39), encoded by NOS2 or NOS1 or NOS3. PMID 11125020, 7515853.
- 1-pyrroline-5-carboxylate + H+ + H2O -> L-glutamate 5-semialdehyde in the cytosol. MAR03819 (EC 1.5.1.12), encoded by ALDH4A1. KEGG R03314; MetaNetX MNXR99897. Closed in the default model.
- 1-pyrroline-5-carboxylate + H+ + H2O -> L-glutamate 5-semialdehyde in the mitochondria. MAR03820 (EC 1.5.1.12), encoded by ALDH4A1. PMID 1286669, 2211729, 8621661. KEGG R03314; MetaNetX MNXR99897. Closed in the default model.
- 1-pyrroline-5-carboxylate + 2 H+ + NADPH -> NADP+ + proline in the cytosol. MAR03833 (EC 1.5.1.2), encoded by PYCR3 or PYCR2 or PYCR1 or LEFTY1. PMID 12514185, 2722838, 3768405, 6250440. KEGG R01251; MetaNetX MNXR102302. Closed in the default model.
- AKG + O2 + proline -> CO2 + succinate + trans-4-hydroxy-L-proline in the cytosol. MAR04776 (EC 1.14.11.2), encoded by P4HA2 or P4HA1 or P4HA3. KEGG R01252; MetaNetX MNXR103186. Closed in the default model.
- NAD+ + trans-4-hydroxy-L-proline -> 2 H+ + L-1-pyrroline-3-hydroxy-5-carboxylate + NADH in the cytosol. MAR04778 (EC 1.5.1.2), encoded by PYCR3 or PYCR2 or PYCR1 or LEFTY1. PMID 12514185, 3768405, 6250440, 675382. KEGG R03291; MetaNetX MNXR100698. Closed in the default model.
- NADP+ + trans-4-hydroxy-L-proline -> 2 H+ + L-1-pyrroline-3-hydroxy-5-carboxylate + NADPH in the cytosol. MAR04780 (EC 1.5.1.2), encoded by PYCR3 or PYCR2 or PYCR1 or LEFTY1. PMID 12514185, 3768405, 6250440, 675382. KEGG R03293; MetaNetX MNXR100699. Closed in the default model.
- FAD + proline -> 1-pyrroline-5-carboxylate + FADH2 + H+ in the cytosol. MAR08610 (EC 1.5.99.8), encoded by PRODH2. KEGG R10507; MetaNetX MNXR103187. Closed in the default model.
- 1-pyrroline-5-carboxylate + 2 H+ + NADH -> NAD+ + proline in the cytosol. MAR03835 (EC 1.5.1.2), encoded by PYCR3 or PYCR2 or PYCR1 or LEFTY1. PMID 12376638, 12514185, 16730026, 3768405, 6250440, 9003320. KEGG R01248; MetaNetX MNXR102303. Closed in the default model.
- 1-pyrroline-5-carboxylate + 2 H+ + NADH -> NAD+ + proline in the mitochondria. MAR03837 (EC 1.5.1.2), encoded by PYCR3 or PYCR2 or PYCR1 or LEFTY1. KEGG R01248; MetaNetX MNXR102303. Closed in the default model.
- AKG + O2 + proline -> CO2 + succinate + trans-4-hydroxy-L-proline in the mitochondria. MAR04777 (EC 1.14.11.2), encoded by P4HA2 or P4HA1 or P4HA3. KEGG R01252; MetaNetX MNXR103186. Closed in the default model.
- NAD+ + trans-4-hydroxy-L-proline -> 2 H+ + L-1-pyrroline-3-hydroxy-5-carboxylate + NADH in the mitochondria. MAR04779 (EC 1.5.1.2), encoded by PYCR3 or PYCR2 or PYCR1 or LEFTY1. PMID 12514185, 3768405, 6250440, 675382. KEGG R03291; MetaNetX MNXR100698.
- 2 H2O + L-1-pyrroline-3-hydroxy-5-carboxylate + NAD+ -> H+ + L-erythro-4-hydroxyglutamate + NADH in the mitochondria. MAR04784 (EC 1.5.1.12), encoded by ALDH4A1. PMID 1286669, 15535970, 2211729. KEGG R04444; MetaNetX MNXR102616.
- AKG + L-erythro-4-hydroxyglutamate -> 4-hydroxy-2-oxoglutarate + glutamate in the mitochondria. MAR04786 (EC 2.6.1.1, 2.6.1.23), encoded by GOT1 or GOT2. KEGG R05052; MetaNetX MNXR109292.
- 4-hydroxy-2-oxoglutarate -> glyoxalate + pyruvate in the mitochondria. MAR04787 (EC 4.1.3.16), encoded by HOGA1. KEGG R00470; MetaNetX MNXR97219.
- 2 H+ + L-erythro-4-hydroxyglutamate + NADH -> H2O + L-4-hydroxyglutamate semialdehyde + NAD+ in the mitochondria. MAR08097 (EC 1.5.1.12), encoded by ALDH4A1. KEGG R05051; MetaNetX MNXR95015. Closed in the default model.
- L-erythro-4-hydroxyglutamate + OAA -> 4-hydroxy-2-oxoglutarate + aspartate in the mitochondria. MAR08098 (EC 2.6.1.21), encoded by GOT2. KEGG R05053; MetaNetX MNXR109293, MNXR97910.
- 2 H2O + L-1-pyrroline-3-hydroxy-5-carboxylate + NADP+ -> H+ + L-erythro-4-hydroxyglutamate + NADPH in the mitochondria. MAR04785 (EC 1.5.1.12), encoded by ALDH4A1. PMID 1286669, 2211729. KEGG R04445; MetaNetX MNXR105368. Closed in the default model.
- H+ + H2O + L-1-pyrroline-3-hydroxy-5-carboxylate -> L-4-hydroxyglutamate semialdehyde in the mitochondria. MAR08096 (EC 1.5.1.12), encoded by ALDH4A1. KEGG R04443; MetaNetX MNXR102617. Closed in the default model.
- NADP+ + trans-4-hydroxy-L-proline -> 2 H+ + L-1-pyrroline-3-hydroxy-5-carboxylate + NADPH in the mitochondria. MAR04781 (EC 1.5.1.2), encoded by PYCR3 or PYCR2 or PYCR1 or LEFTY1. PMID 12514185, 3768405, 6250440, 675382. KEGG R03293; MetaNetX MNXR100699. Closed in the default model.
- FAD + proline -> 1-pyrroline-5-carboxylate + FADH2 + H+ in the mitochondria. MAR08611 (EC 1.5.99.8), encoded by PRODH or PRODH2. KEGG R10507; MetaNetX MNXR103187. Closed in the default model.
- 1-pyrroline-5-carboxylate + H+ + ubiquinol -> proline + ubiquinone in the mitochondria. MAR03838 (EC 1.5.99.8), encoded by PRODH or PRODH2. PMID 18506409. Closed in the default model.
- 1-pyrroline-5-carboxylate + 2 H+ + NADPH -> NADP+ + proline in the mitochondria. MAR08609 (EC 1.5.1.2), encoded by PYCR3 or PYCR2 or PYCR1 or LEFTY1. KEGG R01251; MetaNetX MNXR102302. Closed in the default model.

Genes: ALDH4A1, OAT, OTC, ARG2, ARG1, PYCR3, PYCR2, PYCR1, LEFTY1, PRODH, PRODH2, ALDH18A1, CA5B, CA5A, NOS2, NOS1, NOS3, AMD1, SRM, SMS, AZIN2, ODC1, AOC1, AOC3, AOC2, AGMAT, GAMT, P4HA2, P4HA1, P4HA3, GOT1, GOT2, HOGA1, MTAP, SAT1, SAT2, DHPS, NAGS, ABHD14A-ACY1, ACY1, CKM, CKMT2, CKB, CKMT1A, CKMT1B, SARDH, MAOB, MAOA, ALDH3A2, ALDH2, ALDH1B1, ALDH9A1, ALDH7A1